SRR9220435.asm1 (Gibbons-Lab/2021_microbiome_course_data): Amino acids and related molecules
Organism: an organism or community that the file does not name
18 reactions and 11 genes.
The model file names no subsystems; reactions are grouped by the subsystem or pathway that their identifiers have in BiGG, VMH, KEGG or MetaCyc, so a group may be only a fragment of its pathway.

reaction | equation | compartment | EC | gene rule | PMID
ACODA_1: Acetylornithine deacetylase | N2-Acetyl-L-ornithine + H2O => Acetate + L Ornithine | cytosol | 3.5.1.14, 3.5.1.16 | k141_154_210 | -
ADPDA: N6 acetyl LL 2 6 diaminoheptanedioate amidohydrolase | N6 Acetyl LL 2 6 diaminopimelate + H2O <=> LL-2,6-Diaminoheptanedioate + Acetate | cytosol | - | - | -
OCBT_1: Ornithine carbamoyltransferase | Carbamoyl phosphate + L Ornithine <=> L-Citrulline + H+ + Phosphate | cytosol | 2.1.3.3 | k141_25_513 | -
ORNTAC_1: Ornithine transacetylase | N2-Acetyl-L-ornithine + L-Glutamate <=> N-Acetyl-L-glutamate + L Ornithine | cytosol | 2.3.1.35 | k141_25_516 | -
APATi: Tetrahydrodipicolinate acetyltransferase | Acetyl-CoA + H2O + 2,3,4,5-Tetrahydrodipicolinate <=> N Acetyl L 2 amino 6 oxopimelate + CoA | cytosol | 2.3.1.-, 2.3.1.89 | - | -
APTA1i: Acetyl L L diaminopimelate aminotransferase | N Acetyl L 2 amino 6 oxopimelate + L-Glutamate => N6 Acetyl LL 2 6 diaminopimelate + 2-Oxoglutarate | cytosol | - | k141_145_13 | -
DHAD3: Dihydroxy acid dehydratase  2 3 dihydroxy 3 methylpentanoate | (R)-2,3-Dihydroxy-3-methylpentanoate => R 2 Oxo 3 methylpentanoate + H2O | cytosol | - | k141_25_84 | -
ILEDHr: Isoleucine dehydrogenase | H2O + L-Isoleucine + NAD+ <=> R 2 Oxo 3 methylpentanoate + H+ + NADH + Ammonium | cytosol | 1.4.1.20, 1.4.1.9 | - | -
IG3PS_1: Imidazole glycerol 3 phosphate synthase | L-Glutamine + 5-[(5-phospho-1-deoxyribulos-1-ylamino)methylideneamino]-1-(5-phosphoribosyl)imidazole-4-carboxamide => 5-Amino-1-(5-Phospho-D-ribosyl)imidazole-4-carboxamide + D-erythro-1-(Imidazol-4-yl)glycerol 3-phosphate + L-Glutamate + H+ | cytosol | 2.4.2.-, 4.1.3.- | k141_25_463 or (k141_106_158 and k141_25_463) | -
IGPDH_1: Imidazoleglycerol phosphate dehydratase | D-erythro-1-(Imidazol-4-yl)glycerol 3-phosphate => H2O + 3-(Imidazol-4-yl)-2-oxopropyl phosphate | cytosol | 4.2.1.19 | k141_106_160 | -
METSR_R1: L methionine R oxide reductase  trdrd | L methionine R oxide + Reduced thioredoxin => H2O + L-Methionine + Oxidized thioredoxin | cytosol | - | - | -
METSR_S1: L methionine S oxide reductase  trdrd | L Methionine S oxide + Reduced thioredoxin => H2O + L-Methionine + Oxidized thioredoxin | cytosol | 1.8.4.13, 1.8.4.14 | - | -
MMSDHir: Methylmalonate semialdehyde dehydrogenase  acylating | CoA + S Methylmalonate semialdehyde + NAD+ => CO2 + NADH + Propanoyl-CoA | cytosol | - | - | -
PRAMPC_1: Phosphoribosyl AMP cyclohydrolase | H2O + 1-(5-Phosphoribosyl)-AMP => 1-(5-Phosphoribosyl)-5-[(5-phosphoribosylamino)methylideneamino]imidazole-4-carboxamide | cytosol | 3.5.4.19 | k141_25_462 | -
SALADC2: Sulfinoalanine decarboxylase | L-Cysteate + H+ => CO2 + Taurine | cytosol | 4.1.1.15, 4.1.1.29 | - | -
SHSL3: O succinylhomoserine lyase  methanethiol | Methanethiol + O-Succinyl-L-homoserine => H+ + L-Methionine + Succinate | cytosol | 4.2.99.9 | k141_153_1 | -
TRPAS1: Tryptophanase  L cysteine | L-Cysteine + H2O => Hydrogen sulfide + Ammonium + Pyruvate | cytosol | 4.4.1.1, 4.4.1.28, 4.4.1.8 | k141_25_17 | -
UNK5: 2 keto 4 methylthiobutyrate transamination | 2-keto-4-methylthiobutyrate + L-Aspartate => L-Methionine + Oxaloacetate | cytosol | - | k141_145_13 | -

Genes: k141_154_210, k141_145_13, k141_25_84, k141_25_463, k141_106_158, k141_106_160, k141_25_513, k141_25_516, k141_25_462, k141_153_1, k141_25_17